Shewanella_baltica_S5_bc05_testmultiplegenomes (TheMEMOLab/SalmonMicrobialGenomeAtlas_SMGA): Glutathione metabolism
Organism: Shewanella baltica
6 reactions and 14 genes.
The model file names no subsystems; reactions are grouped by the subsystem or pathway that their identifiers have in BiGG, VMH, KEGG or MetaCyc, so a group may be only a fragment of its pathway.

1. glutathione NADP plus oxidoreductase, EC 1.6.4.2, 1.8.1.7
   NADP+ + 2 Reduced glutathione -> H+ + NADPH + Oxidized glutathione  (cytosol)
   Genes: Shewanella_baltica_S5_bc05__testmultiplegenomes.RAST.CDS.4607

2. glutathione hydrogen peroxide oxidoreductase, EC 1.11.1.9
   Hydrogen peroxide + 2 Reduced glutathione -> 2 H2O + Oxidized glutathione  (cytosol)
   Genes: Shewanella_baltica_S5_bc05__testmultiplegenomes.RAST.CDS.3145 or Shewanella_baltica_S5_bc05__testmultiplegenomes.RAST.CDS.1358

3. glutathione gamma glutamylaminopeptidase, EC 2.3.2.2, 3.4.19.13
   H2O + Reduced glutathione <-> L-Glutamate + Cys Gly  (cytosol)
   Genes: Shewanella_baltica_S5_bc05__testmultiplegenomes.RAST.CDS.676 or Shewanella_baltica_S5_bc05__testmultiplegenomes.RAST.CDS.2725

4. L cysteinylglycine dipeptidase, EC 3.4.11.1, 3.4.11.2, 3.4.11.23
   H2O + Cys Gly <-> Glycine + L-Cysteine  (cytosol)
   Genes: Shewanella_baltica_S5_bc05__testmultiplegenomes.RAST.CDS.1469 or Shewanella_baltica_S5_bc05__testmultiplegenomes.RAST.CDS.2010 or (Shewanella_baltica_S5_bc05__testmultiplegenomes.RAST.CDS.905 or Shewanella_baltica_S5_bc05__testmultiplegenomes.RAST.CDS.2531) or (Shewanella_baltica_S5_bc05__testmultiplegenomes.RAST.CDS.1265 or Shewanella_baltica_S5_bc05__testmultiplegenomes.RAST.CDS.869) or Shewanella_baltica_S5_bc05__testmultiplegenomes.RAST.CDS.2010 or Shewanella_baltica_S5_bc05__testmultiplegenomes.RAST.CDS.3660

5. L glutamate L cysteine gamma ligase ADP forming, EC 6.3.2.2
   ATP + L-Glutamate + L-Cysteine -> H+ + ADP + Phosphate + Gamma-L-Glutamyl-L-cysteine  (cytosol)
   Genes: Shewanella_baltica_S5_bc05__testmultiplegenomes.RAST.CDS.3398

6. gamma L glutamyl L cysteine glycine ligase ADP forming, EC 6.3.2.3
   ATP + Glycine + Gamma-L-Glutamyl-L-cysteine -> H+ + ADP + Phosphate + Reduced glutathione  (cytosol)
   Genes: Shewanella_baltica_S5_bc05__testmultiplegenomes.RAST.CDS.3706